Glycine, serine and threonine metabolism in an organism or community that the file does not name
Subsystem of rBioNetDB (TheMEMOLab/SalmonMicrobialGenomeAtlas_SMGA), a genome-scale metabolic model of an organism or community that the file does not name. It holds 14 reactions.
The model file names no subsystems; reactions are grouped by the subsystem or pathway that their identifiers have in BiGG, VMH, KEGG or MetaCyc, so a group may be only a fragment of its pathway.

reaction | equation | compartment | EC | gene rule | PMID
ABAH | H2O + 2abut2en <=> Ammonium + 2-Oxobutanoate | cytosol | - | - | -
OBDHc: 2-Oxobutanoate dehydrogenase, cytosolic | NAD+ + 2-Oxobutanoate + CoA => NADH + CO2 + Propanoyl-CoA | cytosol | - | - | -
ALAS | H+ + Succinyl-CoA + Glycine => CO2 + CoA + 5-Amino-4-oxopentanoate | cytosol | - | - | -
ALR: Aldose reductase | H2O + NADP+ + Methylglyoxal => NADPH + 2 H+ + Pyruvate | cytosol | 1.2.1.19, 1.2.1.23, 1.2.1.49 | - | -
BETALDHx: Betaine-aldehyde dehydrogenase | H2O + NAD+ + Betaine aldehyde => 2 H+ + NADH + Glycine betaine | cytosol | 1.2.1.8 | - | -
BHMT: Betaine-homocysteine S-methyltransferase | L-Homocysteine + Glycine betaine => L-Methionine + N,N-Dimethylglycine | cytosol | 2.1.1.5 | - | -
CHOLD3 | H2O + FAD + Betaine aldehyde <=> H+ + FADH2 + Glycine betaine | cytosol | - | - | -
CYS: L-cysteine | L-Serine + Hydrogen sulfide <=> H2O + L-Cysteine | cytosol | 4.2.1.22, 4.4.1.1 | - | -
GCC2 | 5,6,7,8-Tetrahydrofolate + S aminomethyldihydrolipoamide C9H21N2OS2 => Ammonium + Dihydrolipoamide C8H17NOS2 + 5,10-Methylenetetrahydrofolate | cytosol | 2.1.2.10 | - | -
GCCa: Glycine-cleavage complex | H+ + Glycine + Lipoylprotein S2X => CO2 + S Aminomethyldihydrolipoylprotein CH6NS2X | cytosol | 1.4.4.2 | - | -
GNMT: Glycine N-methyltransferase | S-Adenosyl-L-methionine + Glycine => H+ + S-Adenosyl-L-homocysteine + Sarcosine C3H7NO2 | cytosol | 2.1.1.156, 2.1.1.162, 2.1.1.20 | - | -
SERHL: L-Serine hydro-lyase | L-Serine => H2O + 2-Aminoacrylate | cytosol | 4.3.1.17 | - | -
2AMACHYD: 2-Aminoacrylate hydrolysis | H2O + 2-Aminoacrylate => Ammonium + Pyruvate | cytosol | 4.3.1.17 | - | -
SERR: Serine racemase | L-Serine <=> D-Serine | cytosol | 5.1.1.10, 5.1.1.18 | - | -